One subsystem of AGORA2 Staphylococcus aureus subsp aureus 21310, a genome-scale metabolic model of Staphylococcus aureus subsp aureus 21310, version 2.01: 9 reactions and 6 genes.

reaction | equation | compartment | EC | gene rule | PMID
6-phospho-beta-galactosidase | H2O + Lactose 6-phosphate <-> 6-Phospho-D-galactose + D-glucose | cytosol | 3.2.1.85 | - | -
6-phospho-beta-galactosidase | H2O + Lactose 6-phosphate <-> 6-Phospho-D-galactose + beta D-glucose | cytosol | 3.2.1.85 | SA21310_RS16600 | -
galactose-6-phosphate isomerase | 6-Phospho-D-galactose <-> D-Tagatose 6-phosphate | cytosol | 5.3.1.26 | - | -
Galactitol-1-phosphate dehydrogenase | Galactitol 1-phosphate + NAD+ <-> H+ + NADH + D-Tagatose 6-phosphate | cytosol | 1.1.1.251 | SA21310_RS06130 | -
Galactokinase | ATP + D-Galactose -> ADP + D-galactopyranose 1-phosphate + H+ | cytosol | 2.7.1.6 | - | -
UDPglucose-Hexose-1-Phosphate Uridylyltransferase | D-galactopyranose 1-phosphate + UDPglucose <-> D-Glucose 1-phosphate + UDP-D-galactose(2-) | cytosol | 2.7.7.12 | - | -
UTP-Glucose-1-Phosphate Uridylyltransferase | D-Glucose 1-phosphate + H+ + UTP <-> Diphosphate + UDPglucose | cytosol | 2.7.7.9 | SA21310_RS10250 | -
UDPglucose 4-Epimerase | UDPglucose <-> UDP-D-galactose(2-) | cytosol | 5.1.3.2 | SA21310_RS06520 or SA21310_RS13475 | -
Tagatose-bisphosphate aldolase | D-Tagatose 1,6-biphosphate <-> Dihydroxyacetone phosphate + Glyceraldehyde 3-phosphate | cytosol | 4.1.2.40 | SA21310_RS16615 | -

Genes: SA21310_RS16600, SA21310_RS10250, SA21310_RS06130, SA21310_RS16615, SA21310_RS06520, SA21310_RS13475

Subsystem: Galactose metabolism